Reactions with no subsystem in Drosophila melanogaster (part 6 of 10)
Subsystem of Path2Models BMID000000141998, a genome-scale metabolic model of Drosophila melanogaster. It holds 1331 reactions and 1796 genes.

reaction | equation | compartment | EC | gene rule | PMID
MNXR61559_i | H(+) + UDP + α-N-acetyl-D-glucosaminyl-(1->4)-β-D-glucuronosyl-(1->3)-β-D-galactosyl-(1->3)-β-D-galactosyl-(1->4)-β-D-xylosyl-[core protein] ⇌ UDP-N-acetyl-alpha-D-glucosamine(2-) + β-D-glucuronosyl-(1->3)-β-D-galactosyl-(1->3)-β-D-galactosyl-(1->4)-β-D-xylosyl-[core protein] | intracellular | 2.4.1.223 | MetaCyc_FBGN0000221_MONOMER or MetaCyc_FBGN0015360_MONOMER or MetaCyc_FBGN0011591_MONOMER or MetaCyc_FBGN0020245_MONOMER or MetaCyc_FBGN0029175_MONOMER or MetaCyc_FBGN0030662_MONOMER or MetaCyc_FBGN0034521_MONOMER or MetaCyc_FBGN0039738_MONOMER or MetaCyc_FBGN0027535_MONOMER | -
MNXR63413_i | H(+) + UDP + N-acetyl-β-D-glucosaminyl-1,2-α-D-mannosyl-1,3-(N-acetyl-β-D-glucosaminyl-1,2-α-D-mannosyl-1,6)-(N-acetyl-β-D-glucosaminyl-1,4)-β-D-mannosyl-1,4-N-acetyl-β-D-glucosaminyl-R ⇌ N-acetyl-β-D-glucosaminyl-1,2-α-D-mannosyl-1,3-(N-acetyl-β-D-glucosaminyl-1,2-α-D-mannosyl-1,6)-β-D-mannosyl-1,4-N-acetyl-β-D-glucosaminyl-R + UDP-N-acetyl-alpha-D-glucosamine(2-) | intracellular | 2.4.1.144 | MetaCyc_FBGN0051849_MONOMER | -
MNXR61533_i | H(+) + 3-(2,4-bis[N-acetyl-β-D-glucosaminyl]-α-D-mannosyl)-β-D-mannosyl-R + UDP ⇌ 6-(2-[N-acetyl-β-D-glucosaminyl]-α-D-mannosyl)-β-D-mannosyl-R + UDP-N-acetyl-alpha-D-glucosamine(2-) | intracellular | 2.4.1.145 | MetaCyc_FBGN0036446_MONOMER or MetaCyc_FBGN0036447_MONOMER | -
MNXR61531_i | H(+) + 6-(2-[N-acetyl-β-D-glucosaminyl]-α-D-mannosyl)-β-D-mannosyl-R + UDP ⇌ 6-(α-D-mannosyl)-β-D-mannosyl-R + UDP-N-acetyl-alpha-D-glucosamine(2-) | intracellular | 2.4.1.143 | MetaCyc_FBGN0039738_MONOMER | -
MNXR38095_i | UDP-N-acetyl-alpha-D-glucosamine(2-) + an (3R)-3-hydroxymyristoyl-[acp] ⇌ UDP-3-O-[(3R)-3-hydroxytetradecanoyl]-N-acetyl-alpha-D-glucosamine + holo-[acyl-carrier protein] | intracellular | 2.3.1.129 | - | -
MNXR37882_i | CO(2) + a 3-oxo-decanoyl-[acp] + holo-[acyl-carrier protein] ⇌ an octanoyl-[acp] + a malonyl-[acp] | intracellular | 2.3.1.41 | MetaCyc_FBGN0037356_MONOMER or MetaCyc_FBGN0042627_MONOMER | -
MNXR23950_i | H(+) + NADH(2-) + a trans oct-2-enoyl-[acp] ⇌ an octanoyl-[acp] + NAD(+) | intracellular | 1.3.1.9 | - | -
MNXR37668_i | ATP + octanoate + holo-[acyl-carrier protein] ⇌ diphosphate(3-) + AMP + an octanoyl-[acp] | intracellular | 6.2.1.20 | - | -
MNXR23869_i | H(+) + NADPH + a trans oct-2-enoyl-[acp] ⇌ NADP(+) + an octanoyl-[acp] | intracellular | 1.3.1.39 | - | -
MNXR63989_i | an octanoyl-[acp] + lipoylprotein ⇌ a [lipoyl-carrier protein] N6-octanoyl-L-lysine + holo-[acyl-carrier protein] | intracellular | 2.3.1.181 | - | -
MNXR63877_i | ATP + octanoate + lipoylprotein ⇌ diphosphate(3-) + AMP + a [lipoyl-carrier protein] N6-octanoyl-L-lysine | intracellular | - | MetaCyc_FBGN0037251_MONOMER | -
MNXR63990_i | 2 5'-deoxyadenosine + 2 L-methionine zwitterion + a [lipoyl-carrier protein] N6-lipoyl-L-lysine ⇌ 2 S-adenosyl-L-methionine + a [lipoyl-carrier protein] N6-octanoyl-L-lysine + 2 hydrogen sulfide | intracellular | 2.8.1.8 | MetaCyc_FBGN0029158_MONOMER | -
DIPHTHINE-SYNTHASE-RXN | 2-(3-carboxy-3-aminopropyl)-L-histidine in eEF-2 + S-adenosyl-L-methionine ⇌ 2-[3-carboxy-3-(methylammonio)propyl]-L-histidine in eEF-2 + S-adenosyl-L-homocysteine | intracellular | - | MetaCyc_FBGN0024558_MONOMER | -
S-Adenosyl-L-methionine:histone-L-lysine N6-methyltransferase | H(+) + histone N6-methyl-L-lysine + S-adenosyl-L-homocysteine ⇌ S-adenosyl-L-methionine + histone-L-lysine | intracellular | 2.1.1.43 | MetaCyc_FBGN0025639_MONOMER or MetaCyc_FBGN0011474_MONOMER or MetaCyc_FBGN0014963_MONOMER or MetaCyc_FBGN0086908_MONOMER or MetaCyc_FBGN0015610_MONOMER or MetaCyc_FBGN0005386_MONOMER or MetaCyc_FBGN0000629_MONOMER or MetaCyc_FBGN0034722_MONOMER or MetaCyc_FBGN0040022_MONOMER or MetaCyc_FBGN0030486_MONOMER or MetaCyc_FBGN0040372_MONOMER or MetaCyc_FBGN0003600_MONOMER or MetaCyc_FBGN0037841_MONOMER | -
MNXR61483_i | H(+) + [histone]-Nω-methyl-arginine + S-adenosyl-L-homocysteine ⇌ S-adenosyl-L-methionine + [histone]-L-arginine | intracellular | 2.1.1.125 | MetaCyc_FBGN0037770_MONOMER | -
S-Adenosyl-L-methionine:bergaptol O-methyltransferase | H(+) + S-adenosyl-L-homocysteine + bergapten ⇌ S-adenosyl-L-methionine + Bergaptol | intracellular | 2.1.1.69 | - | -
MNXR63513_i | H2O + Bergaptol + NADP(+) ⇌ H(+) + dioxygen + psoralen + NADPH | intracellular | - | - | -
R08207 | 2 H2O + acetone + psoralen + NADP(+) ⇌ H(+) + (7S)-marmesin + dioxygen + NADPH | intracellular | 1.14.13.102 | - | -
MNXR61905_i | 2 H2O + NADP(+) + (25R)-3alpha,7alpha,12alpha-trihydroxy-5beta-cholestan-26-al ⇌ H(+) + dioxygen + NADPH + (25R)-5beta-cholestane-3alpha,7alpha,12alpha,26-tetrol | intracellular | 1.14.13.15 | - | -
MNXR22740_i | H2O + dioxygen + spermine(4+) ⇌ hydrogen peroxide + propane-1,3-diamine + N-(3-ammoniopropyl)-4-ammoniobutanal | intracellular | 1.5.3.14 | - | -
MNXR63295_i | H2O + 1-(3-aminopropyl)-pyrrolinium ⇌ N-(3-ammoniopropyl)-4-ammoniobutanal | intracellular | - | - | -
MNXR19533_i | H(+) + an [eIF5A-precursor]-deoxyhypusine + propane-1,3-diamine ⇌ spermidine(3+) + an [eIF5A-precursor]-lysine | intracellular | 2.5.1.46 | - | -
L-phenylalanine,tetrahydrobiopterin:oxygen oxidoreductase(4-hydroxylating) | 5,6,7,8-tetrahydrobiopterin + dioxygen + L-phenylalanine ⇌ 4a-hydroxytetrahydrobiopterin + L-tyrosine zwitterion | intracellular | 1.14.16.1 | MetaCyc_FBGN0020921_MONOMER or MetaCyc_FBGN0001208_MONOMER or MetaCyc_FBGN0035187_MONOMER | -
MNXR37718_i | 4a-hydroxytetrahydrobiopterin ⇌ H2O + 7,8-dihydrobiopterin | intracellular | 4.2.1.96 | MetaCyc_FBGN0024841_MONOMER | -
MNXR37719_i | 5,6,7,8-tetrahydrobiopterin + NAD(+) ⇌ H(+) + NADH(2-) + 7,8-dihydrobiopterin | intracellular | 1.5.1.- | MetaCyc_FBGN0035964_MONOMER | -
ALPHA-KETOBUTYRATE-DEHYDROG-RXN | 2-oxobutanoate + CoA + NAD(+) ⇌ propanoyl-CoA + CO(2) + NADH(2-) | intracellular | - | - | -
MNXR63690_i | H(+) + NADPH + acryloyl-CoA(4-) ⇌ NADP(+) + propanoyl-CoA | intracellular | 1.3.1.84 | - | -
MNXR62082_i | phosphate + propanoyl-CoA ⇌ CoA + propanoyl phosphate | intracellular | 2.3.1.- | - | -
MNXR63566_i | H(+) + NADH(2-) + acryloyl-CoA(4-) ⇌ NAD(+) + propanoyl-CoA | intracellular | 1.3.1.- | MetaCyc_FBGN0029924_MONOMER or MetaCyc_FBGN0037999_MONOMER or MetaCyc_FBGN0038742_MONOMER or MetaCyc_FBGN0035811_MONOMER or MetaCyc_FBGN0027572_MONOMER or MetaCyc_FBGN0034628_MONOMER or MetaCyc_FBGN0034629_MONOMER or MetaCyc_FBGN0031813_MONOMER or MetaCyc_FBGN0032775_MONOMER | -
MNXR61479_i | CO(2) + reduced ferredoxin + propanoyl-CoA ⇌ CoA + 2-oxobutanoate + oxidized ferredoxin | intracellular | 1.2.7.2 | - | -
MNXR23667_i | 2-oxobutanoate ⇌ 5-hydroxy-2-oxopentanoate | intracellular | - | - | -
MNXR63706_i | H2O + 2-Hydroxy-2,4-pentadienoate ⇌ 5-hydroxy-2-oxopentanoate | intracellular | - | - | -
Ferredoxin:NADP+ oxidoreductase | H(+) + 2 reduced ferredoxin + NADP(+) ⇌ 2 oxidized ferredoxin + NADPH | intracellular | 1.18.1.2 | MetaCyc_FBGN0032754_MONOMER or MetaCyc_FBGN0015582_MONOMER | -
MNXR57132_i | H(+) + CO(2) + reduced ferredoxin ⇌ oxidized ferredoxin + H2O + carbon monoxide | intracellular | 1.2.7.4 | - | -
MNXR61853_i | CoA + a [methyl-Co(III) corrinoid Fe-S protein] + carbon monoxide ⇌ acetyl-CoA(4-) + a [Co(I) corrinoid Fe-S protein] | intracellular | 2.3.1.169 | - | -
MNXR20546_i | 5-methyltetrahydrofolate(2-) + a [Co(I) corrinoid Fe-S protein] ⇌ (6S)-5,6,7,8-tetrahydrofolate + a [methyl-Co(III) corrinoid Fe-S protein] | intracellular | 2.1.1.258 | - | -
R09093 | (6R)-5,10-methylenetetrahydrofolate + H2O ⇌ formaldehyde + (6S)-5,6,7,8-tetrahydrofolate | intracellular | - | - | -
methanol:hydrogen-peroxide oxidoreductase | 2 H2O + formaldehyde ⇌ methanol + hydrogen peroxide | intracellular | 1.11.1.21, 1.11.1.6, 1.11.1.7 | Prx6c or Prx6b or Prx6a or Cat or CatB | -
MNXR37225_i | H2O + a pectin ⇌ methanol + a pectate | intracellular | 3.1.1.11 | MetaCyc_FBGN0039331_MONOMER | -
methyl-(2E,6E)-(10R,11S)-10,11-epoxy-3,7,11-trimethyl-trideca-2,6-dienoate acylhydrolase | H2O + methyl (2E,6E,10R,11S)-10,11-epoxy-3,7,11-trimethyltrideca-2,6-dienoate ⇌ H(+) + methanol + (2E,6E,10R,11S)-10,11-epoxy-3,7,11-trimethyltrideca-2,6-dienoate | intracellular | 3.1.1.59 | MetaCyc_FBGN0028841_MONOMER or MetaCyc_FBGN0010052_MONOMER | -
MNXR22497_i | methanol + a homogalacturonan ⇌ methylesterified 1,4-α-D-galacturonosyl + H2O | intracellular | 3.1.1.11 | MetaCyc_FBGN0039331_MONOMER | -
MNXR62026_i | (6S)-5,6,7,8-tetrahydrofolate + N-formylmethionyl-tRNA(fMet) ⇌ 10-formyltetrahydrofolate(2-) + L-methionyl-tRNA(fMet) | intracellular | 2.1.2.9 | MetaCyc_FBGN0039836_MONOMER | -
MNXR63810_i | 3-(methylthio)propionate + (6S)-5,6,7,8-tetrahydrofolate ⇌ 3-mercaptopropionate + 5-methyltetrahydrofolate(2-) | intracellular | 2.1.1.- | - | -
MNXR23980_i | H(+) + 3-(methylthio)propionate + 5-methyltetrahydrofolate(2-) ⇌ S,S-dimethyl-beta-propiothetin + (6S)-5,6,7,8-tetrahydrofolate | intracellular | 2.1.1.- | - | -
MNXR20390_i | a [glycine-cleavage complex H protein] N6-aminomethyldihydrolipoyl-L-lysine + (6S)-5,6,7,8-tetrahydrofolate ⇌ a [glycine-cleavage complex H protein] N6-dihydrolipoyl-L-lysine + NH4(+) + (6R)-5,10-methylenetetrahydrofolate | intracellular | 2.1.2.10 | MetaCyc_FBGN0029706_MONOMER or MetaCyc_FBGN0037610_MONOMER or MetaCyc_FBGN0034276_MONOMER or MetaCyc_FBGN0032287_MONOMER | -
MNXR23378_i | H(+) + NADH(2-) + a [glycine-cleavage complex H protein] N6-lipoyl-L-lysine ⇌ a [glycine-cleavage complex H protein] N6-dihydrolipoyl-L-lysine + NAD(+) | intracellular | 1.8.1.4 | MetaCyc_FBGN0005397_MONOMER or MetaCyc_FBGN0022625_MONOMER or MetaCyc_FBGN0005675_MONOMER or MetaCyc_FBGN0022626_MONOMER or MetaCyc_FBGN0036762_MONOMER | -
NAD+:poly(adenosine diphosphate D-ribose)ADP-D-ribosyltransferase | H(+) + a ADP-D-ribosyl acceptor + nicotinamide ⇌ a ADP-D-ribosyl acceptor + NAD(+) | intracellular | 2.4.2.30 | MetaCyc_FBGN0010247_MONOMER or MetaCyc_FBGN0027508_MONOMER | -
MNXR22555_i | H2O + D-glyceraldehyde 3-phosphate + NAD(+) ⇌ 2 H(+) + NADH(2-) + 3-phospho-D-glycerate | intracellular | 1.2.1.3 | MetaCyc_FBGN0051075_MONOMER or MetaCyc_FBGN0036857_MONOMER or MetaCyc_FBGN0012036_MONOMER | -
ATP:NADH 2'-phosphotransferase | H(+) + NADPH + ADP ⇌ NADH(2-) + ATP | intracellular | 2.7.1.86 | - | -
L-iditol:NAD+ 2-oxidoreductase | H(+) + NADH(2-) + L-sorbopyranose ⇌ L-iditol + NAD(+) | intracellular | 1.1.1.14 | MetaCyc_FBGN0003504_MONOMER or MetaCyc_FBGN0022359_MONOMER or MetaCyc_FBGN0024289_MONOMER or MetaCyc_FBGN0038762_MONOMER | -
MNXR23444_i | H(+) + NADH(2-) + FMNH2 + dioxygen ⇌ 5,6-dimethylbenzimidazole + D-erythrose 4-phosphate(2-) + unknown + NAD(+) | intracellular | 1.14.99.40 | - | -
acetyl-CoA:acetoin O-acetyltransferase | H(+) + NADH(2-) + acetyl-CoA(4-) + acetaldehyde ⇌ CoA + acetoin + NAD(+) | intracellular | 2.3.1.190 | - | -
MNXR23949_i | H(+) + NADH(2-) + a trans hex-2-enoyl-[acp] ⇌ a hexanoyl-[acp] + NAD(+) | intracellular | 1.3.1.9 | - | -
MNXR23866_i | H(+) + NADPH + a trans hex-2-enoyl-[acp] ⇌ NADP(+) + a hexanoyl-[acp] | intracellular | 1.3.1.39 | - | -
RXN-9649 | a hexanoyl-[acp] + a malonyl-[acp] ⇌ a 3-oxo-octanoyl-[acp] + CO(2) + holo-[acyl-carrier protein] | intracellular | - | MetaCyc_FBGN0037356_MONOMER or MetaCyc_FBGN0042627_MONOMER | -
MNXR37881_i | CO(2) + a 3-oxo-octanoyl-[acp] + holo-[acyl-carrier protein] ⇌ a malonyl-[acp] + a hexanoyl-[acp] | intracellular | 2.3.1.41 | MetaCyc_FBGN0037356_MONOMER or MetaCyc_FBGN0042627_MONOMER | -
MNXR37884_i | CO(2) + a 3-oxo-myristoyl-[acp] + holo-[acyl-carrier protein] ⇌ a dodecanoyl-[acp] + a malonyl-[acp] | intracellular | 2.3.1.41 | MetaCyc_FBGN0037356_MONOMER or MetaCyc_FBGN0042627_MONOMER | -
MNXR37880_i | CO(2) + a 3-oxo-hexanoyl-[acp] + holo-[acyl-carrier protein] ⇌ a butyryl-[acp] + a malonyl-[acp] | intracellular | 2.3.1.41 | MetaCyc_FBGN0037356_MONOMER or MetaCyc_FBGN0042627_MONOMER | -
MNXR63792_i | H(+) + a butyryl-[acp] + malonyl-CoA ⇌ CoA + CO(2) + a 3-oxo-hexanoyl-[acp] | intracellular | 2.3.1.41 | MetaCyc_FBGN0037356_MONOMER or MetaCyc_FBGN0042627_MONOMER | -
MNXR23864_i | H(+) + NADPH + a 3-oxo-hexanoyl-[acp] ⇌ an (R)-3-hydroxyhexanoyl-[acp] + NADP(+) | intracellular | 1.1.1.100 | - | -
MNXR23865_i | H2O + a trans hex-2-enoyl-[acp] ⇌ an (R)-3-hydroxyhexanoyl-[acp] | intracellular | 4.2.1.59 | - | -
MNXR61469_i | H(+) + 3-oxo-Delta(4)-steroid + NADPH ⇌ a 3-oxo-5-α-steroid + NADP(+) | intracellular | 1.3.1.22 | MetaCyc_FBGN0032014_MONOMER | -
MNXR22667_i | H(+) + H2O + NADP(+) + 2-methylpropionitrile ⇌ NADPH + (Z)-2-methylpropanal oxime | intracellular | 1.14.13.- | - | -
MNXR63319_i | H2O + NADP(+) + brassinolide ⇌ H(+) + castasterone + dioxygen + NADPH | intracellular | 1.14.13.- | - | -
MNXR3338_i | 2 H2O + NADP(+) + 7-dehydrodesmosterol ⇌ H(+) + dioxygen + NADPH + 5alpha-cholesta-7,24-dien-3beta-ol | intracellular | 1.14.21.6, 1.3.3.2 | - | -
MNXR64137_i | H2O + NADP(+) + 14-hydroxylanosterol ⇌ H(+) + dioxygen + NADPH + lanosterol | intracellular | - | - | -
MNXR62006_i | (S)-2,3-epoxysqualene ⇌ lanosterol | intracellular | 5.4.99.7 | - | -
MNXR23047_i | H2O + dioxygen + acetaldehyde ⇌ H(+) + hydrogen peroxide + acetate | intracellular | 1.2.3.1 | MetaCyc_FBGN0000065_MONOMER | -
MNXR22458_i | 2 H(+) + indole-3-acetate ⇌ acetate + indole | intracellular | - | - | -
MNXR61847_i | acetate + a 2,3,4-saturated fatty acyl CoA ⇌ acetyl-CoA(4-) + fatty acid anion | intracellular | 2.8.3.8 | - | -
RXN-8967 | (R)-citramalyl-CoA ⇌ acetyl-CoA(4-) + pyruvate | intracellular | - | - | -
MNXR24111_i | CoA + a [pyruvate dehydrogenase E2 protein] N6-S-acetyldihydrolipoyl-L-lysine ⇌ a [pyruvate dehydrogenase E2 protein] N6-dihydrolipoyl-L-lysine + acetyl-CoA(4-) | intracellular | 2.3.1.12 | MetaCyc_FBGN0031912_MONOMER | -
MNXR24110_i | H(+) + NADH(2-) + a [pyruvate dehydrogenase E2 protein] N6-lipoyl-L-lysine ⇌ a [pyruvate dehydrogenase E2 protein] N6-dihydrolipoyl-L-lysine + NAD(+) | intracellular | 1.8.1.4 | MetaCyc_FBGN0005397_MONOMER or MetaCyc_FBGN0022625_MONOMER or MetaCyc_FBGN0005675_MONOMER or MetaCyc_FBGN0022626_MONOMER or MetaCyc_FBGN0036762_MONOMER | -
MNXR23948_i | H(+) + NADH(2-) + a crotonyl-[acp] ⇌ a butyryl-[acp] + NAD(+) | intracellular | 1.3.1.9 | - | -
MNXR23862_i | H(+) + NADPH + a crotonyl-[acp] ⇌ NADP(+) + a butyryl-[acp] | intracellular | 1.3.1.39 | - | -
Secondary alcohol:NADP+ oxidoreductase | H(+) + NADPH + ketone ⇌ a secondary alcohol + NADP(+) | intracellular | 1.1.1.184 | MetaCyc_FBGN0026268_MONOMER or MetaCyc_FBGN0030026_MONOMER or MetaCyc_FBGN0034500_MONOMER | -
5,6,7,8-tetrahydropteridine:NADP+ oxidoreductase | H(+) + 6,7-dihydropteridine + NADPH ⇌ 5,6,7,8-tetrahydropteridine + NADP(+) | intracellular | 1.5.1.34 | MetaCyc_FBGN0035964_MONOMER | -
7,8-Dihydrobiopterin:NADP+ oxidoreductase | H(+) + Sepiapterin + NADPH ⇌ NADP(+) + L-erythro-7,8-dihydrobiopterin | intracellular | 1.1.1.153 | MetaCyc_FBGN0014032_MONOMER or MetaCyc_FBGN0023506_MONOMER | -
MNXR63211_i | H(+) + vestitone + NADPH ⇌ NADP(+) + 7,2'-dihydroxy-4'-methoxy-isoflavanol | intracellular | 1.1.1.246 | - | -
MNXR63212_i | medicarpin + H2O ⇌ 7,2'-dihydroxy-4'-methoxy-isoflavanol | intracellular | 4.2.1.- | - | -
MNXR36693_i | H(+) + 7-oxosteroid + NADPH ⇌ A 7beta-hydroxysteroid + NADP(+) | intracellular | 1.1.1.201 | MetaCyc_FBGN0021765_MONOMER | -
MNXR63372_i | H(+) + NADPH + a very-long-chain oxoacyl-CoA ⇌ NADP(+) + a very-long-chain (3R)-3-hydroxyacyl-CoA | intracellular | 1.1.1.330 | MetaCyc_FBGN0021765_MONOMER | -
MNXR63374_i | H(+) + NADPH + a very-long-chain trans-2,3-dehydroacyl-CoA ⇌ NADP(+) + a very-long-chain 2,3,4-saturated fatty acyl CoA | intracellular | 1.3.1.93 | MetaCyc_FBGN0033883_MONOMER | -
4,4-dimethyl-5a-cholest-7-en-3b-ol,hydrogen-donor:oxygen oxidoreductase (hydroxylating) | H(+) + 4,4-dimethyl-5alpha-cholest-7-en-3beta-ol + dioxygen + NADPH ⇌ 4beta-(hydroxymethyl)-4alpha-methyl-5alpha-cholest-7-en-3beta-ol + H2O + NADP(+) | intracellular | 1.14.13.72 | MetaCyc_FBGN0030485_MONOMER or MetaCyc_FBGN0030509_MONOMER | -
4,4-dimethyl-5a-cholest-7-en-3b-ol,hydrogen-donor:oxygen oxidoreductase (hydroxylating) | H(+) + 4beta-(hydroxymethyl)-4alpha-methyl-5alpha-cholest-7-en-3beta-ol + dioxygen + NADPH ⇌ 3beta-hydroxy-4beta-methyl-5alpha-cholest-7-ene-4alpha-carbaldehyde + 2 H2O + NADP(+) | intracellular | 1.14.13.72 | MetaCyc_FBGN0030485_MONOMER or MetaCyc_FBGN0030509_MONOMER | -
4,4-dimethyl-5a-cholest-7-en-3b-ol,hydrogen-donor:oxygen oxidoreductase (hydroxylating) | H2O + NADP(+) + 3beta-hydroxy-4beta-methyl-5alpha-cholest-7-ene-4alpha-carboxylate ⇌ 3beta-hydroxy-4beta-methyl-5alpha-cholest-7-ene-4alpha-carbaldehyde + dioxygen + NADPH | intracellular | 1.14.13.72 | MetaCyc_FBGN0030485_MONOMER or MetaCyc_FBGN0030509_MONOMER | -
MNXR26467_i | H(+) + urate + H2O + dioxygen ⇌ 5-hydroxyisouric acid + hydrogen peroxide | intracellular | 1.7.3.3 | MetaCyc_FBGN0003961_MONOMER | -
MNXR63357_i | H2O + (R)-rosmarinate + NADP(+) ⇌ H(+) + caffeoyl-4'-hydroxyphenyllactate + dioxygen + NADPH | intracellular | - | - | -
MNXR22880_i | H(+) + dioxygen + NADPH + 4-coumaroyl-4'-hydroxyphenyllactate ⇌ caffeoyl-4'-hydroxyphenyllactate + H2O + NADP(+) | intracellular | - | - | -
MNXR63359_i | H(+) + 3,4-dihydroxyphenylpyruvate + NADPH ⇌ (2R)-3-(3,4-dihydroxyphenyl)lactate + NADP(+) | intracellular | 1.1.1.237 | - | -
MNXR63615_i | H(+) + L-arabinono-1,4-lactone + NADPH ⇌ L-arabinopyranose + NADP(+) | intracellular | 1.1.1.- | - | -
MNXR5440_i | L-ribulose ⇌ L-arabinopyranose | intracellular | 5.3.1.4 | - | -
MNXR32674_i | H(+) + NADPH + aldehydo-D-xylose ⇌ NADP(+) + xylitol | intracellular | 1.1.1.-, 1.1.1.21, 1.1.1.307 | - | -
MNXR22876_i | H2O + gibberellin A3(1-) + NADP(+) ⇌ H(+) + dioxygen + GA7 + NADPH | intracellular | 1.14.11.- | - | -
aromatic aldehyde:oxygen oxidoreductase | H2O + benzaldehyde + dioxygen ⇌ H(+) + benzoate + hydrogen peroxide | intracellular | 1.2.3.9 | - | -
MNXR37809_i | 2 H(+) + dioxygen + L-tryptophan zwitterion ⇌ N-formylkynurenine | intracellular | 1.13.11.11, 1.13.11.52 | MetaCyc_FBGN0003965_MONOMER | -
MNXR37029_i | H2O + N-formylkynurenine ⇌ 3 H(+) + L-kynurenine zwitterion + formate | intracellular | 3.5.1.9 | MetaCyc_FBGN0001304_MONOMER or MetaCyc_FBGN0001305_MONOMER | -
Formyl-L-methionyl peptide amidohydrolase | H2O + formyl-L-methionyl peptide ⇌ H(+) + formate + methionyl peptide | intracellular | 3.5.1.88 | MetaCyc_FBGN0051278_MONOMER or MetaCyc_FBGN0051373_MONOMER | -
R09094 | H(+) + formate ⇌ CO(2) + H2 | intracellular | - | - | -
MNXR22907_i | H(+) + 4-methyl-2-oxopentanoate ⇌ CO(2) + 3-methylbutanal | intracellular | 4.1.1.1 | - | -
MNXR62141_i | H(+) + (R)-5-phosphonatomevalonate(3-) ⇌ isopentenyl phosphate + CO(2) + H2O | intracellular | - | - | -
MNXR22926_i | CO(2) + 2-methylbutyrate ⇌ (S)-3-methyl-2-oxovalerate | intracellular | - | - | -
MNXR20554_i | (S)-3-methyl-2-oxovalerate + an [apo BCAA dehydrogenase E2 protein] N6-lipoyl-L-lysine ⇌ [lipoamide acyltransferase] N6-S-[2-methylbutanoyl]dihydrolipoyl-L-lysine + CO(2) | intracellular | 1.2.4.4 | MetaCyc_FBGN0039993_MONOMER or MetaCyc_FBGN0037709_MONOMER | -
MNXR64138_i | CO(2) + zymosterone + NADPH ⇌ NADP(+) + 4-carboxyzymosterol | intracellular | 1.1.1.170 | - | -
MNXR63651_i | H(+) + NADPH + malonyl-CoA ⇌ CoA + 3-oxopropanoate + NADP(+) | intracellular | 1.2.1.75 | - | -
[(1R)-2,2,3-trimethyl-5-oxocyclopent-3-enyl]acetyl-CoA,NADPH:oxygen oxidoreductase (1,5-lactonizing) | H(+) + [(1R)-2,2,3-trimethyl-5-oxocyclopent-3-enyl]acetyl-CoA + dioxygen + NADPH ⇌ [(2R)-3,3,4-trimethyl-6-oxo-3,6-dihydro-1H-pyran-2-yl]acetyl-CoA + H2O + NADP(+) | intracellular | 1.14.13.160 | - | -
MNXR62113_i | H(+) + Δ2,5-3,4,4-trimethylpimelyl-CoA ⇌ [(2R)-3,3,4-trimethyl-6-oxo-3,6-dihydro-1H-pyran-2-yl]acetyl-CoA | intracellular | - | - | -
MNXR61596_i | NADP(+) + L-argininium(1+) ⇌ a protein-Nω-(ADP-D-ribosyl)-L-arginine + nicotinamide | intracellular | 2.4.2.31 | MetaCyc_FBGN0013749_MONOMER or MetaCyc_FBGN0013750_MONOMER | -
MNXR11688_i | H2O + 3-cyanopyridine ⇌ nicotinamide | intracellular | 4.2.1.84 | - | -
MNXR5499_i | H(+) + L-xylulose + NADPH ⇌ NADP(+) + xylitol | intracellular | 1.1.1.10 | - | -
hexadecanal:NADP+ delta2-oxidoreductase | H(+) + trans-hexadec-2-enal + NADPH ⇌ NADP(+) + hexadecanal | intracellular | 1.3.1.27 | - | -
MNXR22499_i | H(+) + NADPH + 18-oxo-oleate ⇌ NADP(+) + 18-hydroxyoleate | intracellular | 1.1.1.- | - | -
RXN0-300 | D-glycerate + NADP(+) ⇌ 3-hydroxypyruvate + NADPH | intracellular | - | MetaCyc_FBGN0051673_MONOMER or MetaCyc_FBGN0051674_MONOMER | -
R08208 | 5,6,7,8-tetrahydrobiopterin + 2 NADP(+) ⇌ 2 H(+) + 6-pyruvoyl-5,6,7,8-tetrahydropterin + 2 NADPH | intracellular | 1.1.1.153, 1.1.1.325 | MetaCyc_FBGN0014032_MONOMER or MetaCyc_FBGN0023506_MONOMER | -
N,N-dimethylaniline,NADPH:oxygen oxidoreductase(N-oxide-forming) | H2O + N,N-dimethylaniline N-oxide + NADP(+) ⇌ H(+) + dioxygen + N,N-dimethylaniline + NADPH | intracellular | 1.14.13.8 | MetaCyc_FBGN0033079_MONOMER or MetaCyc_FBGN0034943_MONOMER | -
MNXR23049_i | H2O + dioxygen + heptanal ⇌ H(+) + hydrogen peroxide + heptanoate | intracellular | 1.2.3.1 | MetaCyc_FBGN0000065_MONOMER | -
L-tryptophan,tetrahydrobiopterin:oxygen oxidoreductase(5-hydroxylating) | 5,6,7,8-tetrahydrobiopterin + dioxygen + L-tryptophan zwitterion ⇌ 4a-hydroxytetrahydrobiopterin + 5-hydroxy-L-tryptophan zwitterion | intracellular | 1.14.16.4 | MetaCyc_FBGN0001208_MONOMER or MetaCyc_FBGN0035187_MONOMER | -
DIHYDROOROTOX-RXN | dioxygen + (S)-dihydroorotate ⇌ hydrogen peroxide + orotate | intracellular | - | MetaCyc_FBGN0086450_MONOMER or MetaCyc_FBGN0000447_MONOMER | -
MNXR49242_i | orotate + an electron-transfer-related quinol ⇌ (S)-dihydroorotate + an electron-transfer-related quinone | intracellular | 1.3.5.2 | MetaCyc_FBGN0086450_MONOMER or MetaCyc_FBGN0000447_MONOMER | -
MNXR49865_i | glycerone phosphate + an electron-transfer-related quinol ⇌ an electron-transfer-related quinone + sn-glycerol 3-phosphate(2-) | intracellular | 1.1.5.3 | MetaCyc_FBGN0022160_MONOMER or MetaCyc_FBGN0033190_MONOMER or MetaCyc_FBGN0033388_MONOMER or MetaCyc_FBGN0013810_MONOMER or MetaCyc_FBGN0028848_MONOMER | -
MNXR49244_i | pyruvate + an electron-transfer-related quinol ⇌ an electron-transfer-related quinone + (R)-lactate | intracellular | 1.1.5.- | - | -
RXN-1407 | 2 H(+) + (1S,2R)-1-C-(indol-3-yl)glycerol 3-phosphate(2-) ⇌ indole + sn-glycerol 3-phosphate(2-) | intracellular | - | - | -
MNXR55516_i | Ubiquinone-8 + sn-glycerol 3-phosphate(2-) ⇌ ubiquinol-8 + glycerone phosphate | intracellular | 1.1.5.3, 1.1.99.5 | MetaCyc_FBGN0013810_MONOMER | -
RXN-9927 | a quinone + sn-glycerol 3-phosphate(2-) ⇌ a quinol + glycerone phosphate | intracellular | - | - | -
MNXR64180_i | a quinone + shikimate ⇌ a quinol + 3-Dehydroshikimate | intracellular | 1.1.5.8 | - | -
quinate:quinone 3-oxidoreductase | a quinone + (-)-quinate ⇌ a quinol + (-)-3-dehydroquinate | intracellular | 1.1.5.8 | - | -
MNXR37177_i | a quinone + (S)-malate ⇌ a quinol + oxaloacetate | intracellular | 1.1.5.4 | - | -
RXN-3781 | (S)-malate ⇌ oxaloacetate | intracellular | - | - | -
acyl-ACP:sn-glycerol-3-phosphate 1-O-acyltransferase | sn-glycerol 3-phosphate(2-) + acyl-[acyl-carrier protein] ⇌ 1-acyl-sn-glycerol 3-phosphate + holo-[acyl-carrier protein] | intracellular | 2.3.1.15 | - | -
acyl-ACP:1-acyl-sn-glycerol-3-phosphate 2-O-acyltransferase | a 1,2-diacylglycerol-3-phosphate + holo-[acyl-carrier protein] ⇌ 1-acyl-sn-glycerol 3-phosphate + acyl-[acyl-carrier protein] | intracellular | 2.3.1.51 | MetaCyc_FBGN0038659_MONOMER or MetaCyc_FBGN0023196_MONOMER or MetaCyc_FBGN0030421_MONOMER or MetaCyc_FBGN0031132_MONOMER or MetaCyc_FBGN0036622_MONOMER or MetaCyc_FBGN0036623_MONOMER or MetaCyc_FBGN0034971_MONOMER or MetaCyc_FBGN0026718_MONOMER | -
GLYCEROL-3-P-ACYLTRANSFER-RXN | sn-glycerol 3-phosphate(2-) + acyl-[acyl-carrier protein] ⇌ 1-acyl-sn-glycerol 3-phosphate + holo-[acyl-carrier protein] | intracellular | - | MetaCyc_FBGN0027579_MONOMER or MetaCyc_FBGN0040212_MONOMER | -
MNXR37201_i | holo-[acyl-carrier protein] + Kdo2-lipid A(6-) ⇌ (KDO)2-(lauroyl)-lipid IVA + a myristoyl-[acp] | intracellular | 2.3.1.- | - | -
MNXR23880_i | H(+) + NADPH + a trans tetradec-2-enoyl-[acp] ⇌ NADP(+) + a myristoyl-[acp] | intracellular | 1.3.1.39 | - | -
MNXR63797_i | H(+) + a myristoyl-[acp] + malonyl-CoA ⇌ CoA + CO(2) + a 3-oxo-palmitoyl-[acp] | intracellular | 2.3.1.41 | MetaCyc_FBGN0037356_MONOMER or MetaCyc_FBGN0042627_MONOMER | -
MNXR37885_i | CO(2) + a 3-oxo-palmitoyl-[acp] + holo-[acyl-carrier protein] ⇌ a myristoyl-[acp] + a malonyl-[acp] | intracellular | 2.3.1.41 | MetaCyc_FBGN0037356_MONOMER or MetaCyc_FBGN0042627_MONOMER | -
MNXR37202_i | (KDO)2-(palmitoleoyl-myristoyl)-lipid A + holo-[acyl-carrier protein] ⇌ a myristoyl-[acp] + (KDO)2-(palmitoleoyl)-lipid IVA | intracellular | 2.3.1.- | - | -
MNXR23953_i | H(+) + NADH(2-) + a trans tetradec-2-enoyl-[acp] ⇌ a myristoyl-[acp] + NAD(+) | intracellular | 1.3.1.9 | - | -
MNXR23954_i | H(+) + NADH(2-) + a trans hexadecenoyl-[acp] ⇌ a palmitoyl-[acp] + NAD(+) | intracellular | 1.3.1.9 | - | -
MNXR23883_i | H(+) + NADPH + a trans hexadecenoyl-[acp] ⇌ a palmitoyl-[acp] + NADP(+) | intracellular | 1.3.1.39 | - | -
MNXR37887_i | H2O + a palmitoyl-[acp] ⇌ H(+) + palmitate + holo-[acyl-carrier protein] | intracellular | 3.1.2.14 | - | -
MNXR36837_i | CO(2) + a 3-oxoacyl-[acp] + holo-[acyl-carrier protein] ⇌ a 2,3,4-saturated fatty acyl-[acp] + a malonyl-[acp] | intracellular | 2.3.1.41 | MetaCyc_FBGN0037356_MONOMER or MetaCyc_FBGN0042627_MONOMER | -
MNXR20331_i | H(+) + a trans-2-enoyl-[acyl-carrier protein] + NADPH ⇌ NADP(+) + a 2,3,4-saturated fatty acyl-[acp] | intracellular | 1.3.1.10 | - | -
MNXR20330_i | H(+) + NADH(2-) + a trans-2-enoyl-[acyl-carrier protein] ⇌ a 2,3,4-saturated fatty acyl-[acp] + NAD(+) | intracellular | 1.3.1.9 | - | -
MNXR22918_i | H(+) + NADH(2-) + an [apo BCAA dehydrogenase E2 protein] N6-lipoyl-L-lysine ⇌ an [apo BCAA dehydrogenase E2 protein] N6-dihydrolipoyl-L-lysine + NAD(+) | intracellular | 1.8.1.4 | MetaCyc_FBGN0005397_MONOMER or MetaCyc_FBGN0022625_MONOMER or MetaCyc_FBGN0005675_MONOMER or MetaCyc_FBGN0022626_MONOMER or MetaCyc_FBGN0036762_MONOMER | -
MNXR19382_i | isobutyryl-CoA + an [apo BCAA dehydrogenase E2 protein] N6-dihydrolipoyl-L-lysine ⇌ an [apo BCAA dehydrogenase E2 protein] N6-S-[2-methylpropanoyl]dihydrolipoyl-L-lysine + CoA | intracellular | 2.3.1.168 | - | -
MNXR61463_i | H(+) + 3-methyl-2-oxobutanoate + an [apo BCAA dehydrogenase E2 protein] N6-lipoyl-L-lysine ⇌ an [apo BCAA dehydrogenase E2 protein] N6-S-[2-methylpropanoyl]dihydrolipoyl-L-lysine + CO(2) | intracellular | 1.2.4.4 | MetaCyc_FBGN0039993_MONOMER or MetaCyc_FBGN0037709_MONOMER | -
MNXR22913_i | H(+) + 4-methylthio-2-oxobutanoate ⇌ CO(2) + 3-methylthiopropanal | intracellular | - | - | -
MNXR61499_i | 3 H(+) + 3 malonyl-CoA + isovaleryl-CoA ⇌ 4 CoA + 3 CO(2) + 3-methyl-1-(2,4,6-trihydroxyphenyl)butan-1-one | intracellular | 2.3.1.156 | - | -
MNXR63392_i | Dimethylallyl diphosphate + 3-methyl-1-(2,4,6-trihydroxyphenyl)butan-1-one ⇌ H(+) + 4-prenylphlorisovalerophenone + diphosphate(3-) | intracellular | 2.5.1.- | MetaCyc_FBGN0028375_MONOMER | -
MNXR63391_i | diphosphate(3-) + diprenylphlorisovalerophenone ⇌ 4-prenylphlorisovalerophenone + Dimethylallyl diphosphate | intracellular | 2.5.1.- | MetaCyc_FBGN0028375_MONOMER | -
MNXR63698_i | Geranyl diphosphate + Dimethylallyl diphosphate + diprenylphlorisobutyrophenone ⇌ 2 diphosphate(3-) + hyperforin | intracellular | - | - | -
RXN-8998 | 5 H(+) + ditrans,hexacis-Nonaprenyl diphosphate + Isopentenyl diphosphate ⇌ all trans Decaprenyl diphosphate + diphosphate(3-) | intracellular | - | - | -